1283.980 (emmamglass/Bacterial_Pathogens_GENRE_Database): Cysteine and methionine metabolism
Organism: Staphylococcus haemolyticus
25 reactions and 29 genes.
The model file names no subsystems; reactions are grouped by the subsystem or pathway that their identifiers have in BiGG, VMH, KEGG or MetaCyc, so a group may be only a fragment of its pathway.
The model names genes by KEGG entries, such as ssyi:EKG83_28255. These are probably homologs, not this organism's own genes.

1. Homoserine O-Succinyltransferase, EC 2.3.1.46
   Succinyl-CoA + L-Homoserine → CoA + O-Succinyl-L-homoserine  (cytosol)
   Genes: ssyi:EKG83_28255 or mmil:sm9_0876 or sha:SH0011

2. METBALT-RXN, EC 2.5.1.48, 4.3.1.-
   H2O + O-Succinyl-L-homoserine → NH3 + Succinate + H+ + 2-Oxobutyrate  (cytosol)
   Genes: sha:SH2635

3. O-Succinylhomoserine (Thiol)-Lyase, EC 2.5.1.48, 4.2.99.9
   L-Cysteine + O-Succinyl-L-homoserine → Succinate + H+ + (2R)-2-azaniumyl-4-{[(2R)-2-azaniumyl-2-carboxylatoethyl]sulfanyl}butanoate  (cytosol)
   Genes: sha:SH2635

4. Beta-cystathionase, EC 4.4.1.8
   (2R)-2-azaniumyl-4-{[(2R)-2-azaniumyl-2-carboxylatoethyl]sulfanyl}butanoate + H2O → Homocysteine + NH3 + Pyruvate  (cytosol)
   Genes: tta:Theth_1508 or sha:SH2636 or shh:ShL2_00144

5. L-Cystine L-Cysteine-Lyase (Deaminating), EC 4.4.1.1, 4.4.1.8
   L-Cystine + H2O ⇌ Thiocysteine + NH3 + Pyruvate  (cytosol)
   Genes: tta:Theth_1508 or sha:SH2548 or sha:SH2636 or shh:ShL2_00144

6. 5-Methyltetrahydrofolate:L-homocysteine S-methyltransferase, EC 2.1.1.13
   5-Methyltetrahydrofolate + Homocysteine ⇌ L-Methionine + Tetrahydrofolate  (cytosol)
   Genes: daa:AKL17_2636 or sagr:SAIL_20510

7. L-methionine:oxidized-thioredoxin S-oxidoreductase, EC 1.8.4.13, 1.8.4.14
   H2O + L-Methionine + trdox ⇌ L-Methionine S-oxide + trdrd  (cytosol)
   Genes: sha:SH1207

8. Methionine Adenosyltransferase, EC 2.5.1.6
   H2O + ATP + L-Methionine → Phosphate + PPi + S-Adenosyl-L-methionine + H+  (cytosol)
   Genes: shh:ShL2_01023

9. DNA (cytosine-5-)-methyltransferase, EC 2.1.1.37
   DNA cytosine + S-Adenosyl-L-methionine ⇌ DNA 5-methylcytosine + S-Adenosyl-homocysteine + H+  (cytosol)
   Genes: ank:AnaeK_3948

10. S-Adenosyl-L-homocysteine homocysteinylribohydrolase, EC 3.2.2.9
   H2O + S-Adenosyl-homocysteine ⇌ S-Ribosylhomocysteine + Adenine  (cytosol)
   Genes: shh:ShL2_01198

11. 5'-methylthioadenosine nucleosidase, EC 3.2.2.16, 3.2.2.9
   5-Methylthioadenosine + H2O ⇌ 5-Methylthio-D-ribose + Adenine  (cytosol)
   Genes: shh:ShL2_01198

12. S-(5-deoxy-D-ribos-5-yl)-L-homocysteine homocysteine-lyase[(4S)-4,5-dihydroxypentan-2,3-dione-forming], EC 4.4.1.21
   S-Ribosylhomocysteine → N-(3-Oxododecanoyl)homoserine lactone + Homocysteine  (cytosol)
   Genes: sha:SH0901

13. 5-Methyltetrahydropteroyltriglutamate---Homocysteine S-Methyltransferase, EC 2.1.1.14
   Homocysteine + 5-Methyltetrahydropteroyltri-L-glutamate → L-Methionine + Tetrahydropteroyltri-L-glutamate  (cytosol)
   Genes: shh:ShL2_02072 or sha:SH2638

14. 2-keto-4-methylthiobutyrate transamination, EC 2.6.1.5, 2.6.1.57
   4-methylthio 2-oxobutyrate + L-Glutamate ⇌ 2-Oxoglutarate + L-Methionine  (cytosol)
   Genes: shh:ShL2_00393 or mdv:C5Q96_00430

15. L-Cysteate:2-oxoglutarate aminotransferase, EC 2.6.1.1
   L-Cysteate + 2-Oxoglutarate ⇌ 3-Sulfopyruvate + L-Glutamate  (cytosol)
   Genes: got:AXE85_04365

16. 3-Sulfino-L-Alanine:2-Oxoglutarate Aminotransferase, EC 2.6.1.1
   3-Sulfinoalanine + 2-Oxoglutarate ⇌ 3-Sulfinopyruvate + L-Glutamate  (cytosol)
   Genes: got:AXE85_04365

17. CGT, EC 2.6.1.1, 2.6.1.3
   L-Glutamate + Mercaptopyruvate ⇌ 2-Oxoglutarate + L-Cysteine  (cytosol)
   Genes: got:AXE85_04365

18. L-Cysteine Hydrogen-Sulfide-Lyase (Deaminating; Pyruvate-Forming), EC 4.1.99.1, 4.4.1.1, 4.4.1.28
   L-Cysteine + H2O → H2S + NH3 + Pyruvate + H+  (cytosol)
   Genes: tta:Theth_1508 or sha:SH2548 or sha:SH2636 or shh:ShL2_00144

19. Cysteine Synthase, EC 2.5.1.47, 2.5.1.65
   H2S + O-Acetyl-L-serine → Acetate + L-Cysteine  (cytosol)
   Genes: laca:LAC1533_0130 or sha:SH2497

20. O-Acetyl-L-Homoserine Succinate-Lyase (Adding Cysteine), EC 2.5.1.48
   L-Cysteine + O-Acetyl-L-homoserine → Acetate + H+ + Cystathionine  (cytosol)
   Genes: sha:SH2635

21. O-Acetyl-L-Homoserine:Hydrogen Sulfide S-(3-Amino-3-Carboxypropyl)Transferase, EC 2.5.1.49, 4.2.99.10
   H2S + O-Acetyl-L-homoserine → Acetate + Homocysteine  (cytosol)
   Genes: gfe:Gferi_06120 or shh:ShL2_00491

22. Acetyl-CoA:L-homoserine O-acetyltransferase, EC 2.3.1.31
   Acetyl-CoA + L-Homoserine → O-Acetyl-L-homoserine + CoA  (cytosol)
   Genes: ssyi:EKG83_28255 or mmil:sm9_0876 or sha:SH0011

23. L-Serine hydro-lyase (deaminating), EC 4.3.1.17
   L-Serine ⇌ Dehydroalanine + H2O  (cytosol)
   Genes: sha:SH0539 or sha:SH0538

24. 3-Mercaptolactate:NAD+ oxidoreductase, EC 1.1.1.27
   3-Mercaptolactate + NAD ⇌ Mercaptopyruvate + NADH + H+  (cytosol)
   Genes: shh:ShL2_00421

25. Serine Acetyltransferase, EC 2.3.1.30
   Acetyl-CoA + L-Serine ⇌ CoA + O-Acetyl-L-serine  (cytosol)
   Genes: sha:SH2480 or mpl:Mpal_1220

Genes: ssyi:EKG83_28255, mmil:sm9_0876, sha:SH0011, tta:Theth_1508, sha:SH2548, sha:SH2636, shh:ShL2_00144, daa:AKL17_2636, sagr:SAIL_20510, shh:ShL2_01198, shh:ShL2_02072, sha:SH2638, laca:LAC1533_0130, sha:SH2497, sha:SH0539, sha:SH0538, shh:ShL2_00421, sha:SH2635, got:AXE85_04365, ank:AnaeK_3948, sha:SH1207, gfe:Gferi_06120, shh:ShL2_00491, shh:ShL2_01023, sha:SH2480, mpl:Mpal_1220, shh:ShL2_00393, mdv:C5Q96_00430, sha:SH0901